One subsystem of AGORA2 Helicobacter pylori Hp P 11b, a genome-scale metabolic model of Helicobacter pylori Hp P 11b, version 2.01: 9 reactions and 7 genes.
Reactions are grouped by the subsystem they have in other AGORA2 strains.

- Acetyl-CoA + Butanoyl-CoA <=> 3-Oxohexanoyl-CoA + CoA in the cytoplasm. acetyl-CoA C-acyltransferase (butanoyl-CoA) (r) (EC 2.3.1.16), encoded by AYS50_RS04320 or AYS50_RS04320 or WP_001006922.1. MetaNetX MNXR343.
- Acetyl-CoA + Hexanoyl-CoA (n-C6:0CoA) <=> 3-Oxooctanoyl-CoA + CoA in the cytoplasm. acetyl-CoA C-acyltransferase (hexanoyl-CoA) (r) (EC 2.3.1.16), encoded by AYS50_RS04320. MetaNetX MNXR344.
- Acetyl-CoA + Octanoyl-CoA (n-C8:0CoA) <=> 3-Oxodecanoyl-CoA + CoA in the cytoplasm. acetyl-CoA C-acyltransferase (octanoyl-CoA) (r) (EC 2.3.1.16), encoded by AYS50_RS04320. MetaNetX MNXR345.
- Acetyl-CoA + Decanoyl-CoA (n-C10:0CoA) <=> 3-Oxododecanoyl-CoA + CoA in the cytoplasm. acetyl-CoA C-acyltransferase (decanoyl-CoA) (r) (EC 2.3.1.16), encoded by AYS50_RS04320. MetaNetX MNXR346.
- Acetyl-CoA + Dodecanoyl-CoA (n-C12:0CoA) <=> 3-Oxotetradecanoyl-CoA + CoA in the cytoplasm. acetyl-CoA C-acyltransferase (dodecanoyl-CoA) (r) (EC 2.3.1.16), encoded by AYS50_RS04320. MetaNetX MNXR347.
- Acetyl-CoA + Tetradecanoyl-CoA (n-C14:0CoA) <=> 3-oxopalmitoyl-CoA(4-) + CoA in the cytoplasm. acetyl-CoA C-acyltransferase (tetradecanoyl-CoA) (r) (EC 2.3.1.16), encoded by AYS50_RS04320. MetaNetX MNXR348.
- H2O + O-Acylcarnitine <=> R total + L-Carnitine + H+ in the cytoplasm. O-Acylcarnitine acylhydrolase, encoded by WP_000542130.1.
- acyl carrier protein + Acetyl-CoA <=> Acetyl-ACP + CoA in the cytoplasm. Acetyl Coenzyme A Acp Transacylase (EC 2.3.1.38), encoded by AYS50_RS01470 and AYS50_RS03155. MetaNetX MNXR35617.
- O2 + Palmitoyl-CoA (n-C16:0CoA) + All-trans-Retinol => Retinyl Palmitate + CoA + H2O in the cytoplasm. Palmitoyl-CoA:retinol O-acyltransferase, encoded by WP_001898883.1 or AYS50_RS05350.

Subsystem: Fatty acid oxidation